Pathway: Metabolic pathways - Cupriavidus nantongensis (part 9 of 9)
KEGG pathway cnan01100
Organism: Cupriavidus nantongensis (Prokaryotes > Bacteria > Betaproteobacteria > Cupriavidus)
Genes are placed on KEGG's reference pathway by orthology. The organism may not use every step.

Further reactions:
  L-Fuculose 1-phosphate <=> Glycerone phosphate. L-Fuculose 1-phosphate <=> Glycerone phosphate + (S)-Lactaldehyde (R02262, EC 4.1.2.17). Catalysed by L-fuculose-phosphate aldolase: A2G96_27535, A2G96_28230.
  (R)-2,3-Dihydroxypropane-1-sulfonate <=> (2R)-3-Sulfolactate. (R)-2,3-Dihydroxypropane-1-sulfonate + 2 NAD+ + H2O <=> (2R)-3-Sulfolactate + 2 NADH + 2 H+ (R09545, EC 1.1.1.308). Catalysed by sulfopropanediol 3-dehydrogenase: A2G96_12625.
  Nitroalkane <=> Nitrite. Ethylnitronate + Oxygen + Reduced FMN <=> Acetaldehyde + Nitrite + FMN + H2O (R00025, EC 1.13.12.16). Catalysed by nitronate monooxygenase: A2G96_02560, A2G96_09340, A2G96_13520, A2G96_21720, A2G96_24775, A2G96_29755.
  Peptide <=> L-Proline. Peptide + H2O <=> L-Proline + Peptide (R00135, EC 3.4.11.5). Catalysed by proline iminopeptidase: A2G96_30845.
  (R)-Malate <=> Pyruvate. (R)-Malate + NAD+ <=> Pyruvate + CO2 + NADH + H+ (R00215, EC 1.1.1.83). Catalysed by tartrate dehydrogenase/decarboxylase / D-malate dehydrogenase: A2G96_03555, A2G96_22380.
  (R,R)-Tartaric acid <=> Oxaloacetate. (R,R)-Tartaric acid <=> Oxaloacetate + H2O (R00339, EC 4.2.1.32). Catalysed by L(+)-tartrate dehydratase alpha subunit: A2G96_22160; L(+)-tartrate dehydratase beta subunit: A2G96_22165.
  4-Carboxy-4-hydroxy-2-oxoadipate <=> Oxaloacetate. 4-Carboxy-4-hydroxy-2-oxoadipate <=> Oxaloacetate + Pyruvate (R00350, EC 4.1.3.17). Catalysed by 4-hydroxy-4-methyl-2-oxoglutarate aldolase: A2G96_29005.
  4-Hydroxy-2-oxoglutarate <=> Glyoxylate. 4-Hydroxy-2-oxoglutarate <=> Pyruvate + Glyoxylate (R00470, EC 4.1.3.42). Catalysed by 2-dehydro-3-deoxyphosphogluconate aldolase / (4S)-4-hydroxy-2-oxoglutarate aldolase: A2G96_26575.
  L-Asparagine <=> L-Aspartate. L-Asparagine + H2O <=> L-Aspartate + Ammonia (R00485, EC 3.5.1.1, 3.5.1.38). Catalysed by L-asparaginase: A2G96_14855; glutamin-(asparagin-)ase: A2G96_12260; L-asparaginase / beta-aspartyl-peptidase: A2G96_14160.
  Formamide <=> Ammonia. Formamide + H2O <=> Formate + Ammonia (R00524, EC 3.5.1.49). Catalysed by formamidase: A2G96_31430.
  ITP <=> IMP. ITP + H2O <=> IMP + Diphosphate (R00720, EC 3.6.1.66). Catalysed by XTP/dITP diphosphohydrolase: A2G96_05505.
  ITP <=> IDP. ATP + IDP <=> ADP + ITP (R00722, EC 2.7.4.6). Catalysed by nucleoside-diphosphate kinase: A2G96_15280.
  Ethanol <=> Acetaldehyde. Ethanol + NAD+ <=> Acetaldehyde + NADH + H+ (R00754, EC 1.1.1.1). Catalysed by alcohol dehydrogenase: A2G96_22290; S-(hydroxymethyl)glutathione dehydrogenase / alcohol dehydrogenase: A2G96_23015, A2G96_30435.
  ADP-ribose <=> D-Ribose 5-phosphate. ADP-ribose + H2O <=> AMP + D-Ribose 5-phosphate (R01054, EC 3.6.1.13, 3.6.1.-). Catalysed by ADP-ribose diphosphatase: A2G96_06335.
  Butanal <=> Butanoyl-CoA. Butanal + CoA + NAD+ <=> Butanoyl-CoA + NADH + H+ (R01172, EC 1.2.1.10). Catalysed by acetaldehyde dehydrogenase: A2G96_22785.
  O-Acetyl-L-homoserine <=> L-Homocysteine. O-Acetyl-L-homoserine + Hydrogen sulfide <=> L-Homocysteine + Acetate (R01287, EC 2.5.1.49). Catalysed by O-acetylhomoserine (thiol)-lyase: A2G96_07245, A2G96_29325.
  Phenyllactate <=> Phenylpyruvate. Phenyllactate + NAD+ <=> Phenylpyruvate + NADH + H+ (R01370, EC 1.1.1.237). Catalysed by hydroxycarboxylate dehydrogenase B: A2G96_27955.
  Phenyllactate <=> Phenylpyruvate. Phenyllactate + NADP+ <=> Phenylpyruvate + NADPH + H+ (R01371, EC 1.1.1.237). Catalysed by hydroxycarboxylate dehydrogenase B: A2G96_27955.
  Acyl-[acyl-carrier protein] <=> trans-2,3-Dehydroacyl-[acyl-carrier protein]. Acyl-[acyl-carrier protein] + NADP+ <=> trans-2,3-Dehydroacyl-[acyl-carrier protein] + NADPH + H+ (R01404, EC 1.3.1.10). Catalysed by enoyl-[acyl-carrier protein] reductase I: A2G96_15515.
  5-Methylcytosine <=> Thymine. 5-Methylcytosine + H2O <=> Thymine + Ammonia (R01411, EC 3.5.4.1). Catalysed by cytosine/creatinine deaminase: A2G96_25395.
  Cob(I)alamin <=> Cobamide coenzyme. ATP + Cob(I)alamin <=> Triphosphate + Cobamide coenzyme (R01492, EC 2.5.1.17). Catalysed by cob(I)alamin adenosyltransferase: A2G96_19310; cob(I)alamin adenosyltransferase: A2G96_18575.
  Deoxycytidine <=> dCMP. dCMP + H2O <=> Deoxycytidine + Orthophosphate (R01664, EC 3.1.3.5, 3.1.3.89). Catalysed by 5'-nucleotidase: A2G96_27135; 5'/3'-nucleotidase: A2G96_15320; 5'-nucleotidase: A2G96_07675, A2G96_09575.
  Pyridoxal <=> Pyridoxamine. Pyridoxamine + H2O + Oxygen <=> Pyridoxal + Ammonia + Hydrogen peroxide (R01710, EC 1.4.3.5). Catalysed by pyridoxamine 5'-phosphate oxidase: A2G96_17590.
  Pyridoxal <=> Pyridoxine. Pyridoxine + Oxygen <=> Pyridoxal + Hydrogen peroxide (R01711, EC 1.4.3.5). Catalysed by pyridoxamine 5'-phosphate oxidase: A2G96_17590.
  (R)-S-Lactoylglutathione <=> (R)-Lactate. (R)-S-Lactoylglutathione + H2O <=> Glutathione + (R)-Lactate (R01736, EC 3.1.2.6). Catalysed by hydroxyacylglutathione hydrolase: A2G96_00340, A2G96_15705.
  2-Keto-D-gluconic acid <=> D-Gluconic acid. D-Gluconic acid + NADP+ <=> 2-Keto-D-gluconic acid + NADPH + H+ (R01739, EC 1.1.1.215). Catalysed by glyoxylate/hydroxypyruvate/2-ketogluconate reductase: A2G96_16155.
  O-Acetyl-L-homoserine <=> L-Homoserine. Acetyl-CoA + L-Homoserine <=> CoA + O-Acetyl-L-homoserine (R01776, EC 2.3.1.31). Catalysed by homoserine O-acetyltransferase/O-succinyltransferase: metX.
  O-Acetyl-L-homoserine <=> L-Homocysteine. O-Acetyl-L-homoserine + Thiosulfate + Thioredoxin + H+ <=> L-Homocysteine + Sulfite + Thioredoxin disulfide + Acetate (R02026). Catalysed by O-acetylhomoserine (thiol)-lyase: A2G96_07245, A2G96_29325.
  Imidazole-4-acetaldehyde <=> Imidazole-4-acetate. Imidazole-4-acetaldehyde + NAD+ + H2O <=> Imidazole-4-acetate + NADH + H+ (R04065, EC 1.2.1.3). Catalysed by aldehyde dehydrogenase (NAD+): A2G96_04855, A2G96_11340, A2G96_12310, A2G96_25720.
  Nicotinamide-beta-riboside <=> Nicotinamide D-ribonucleotide. Nicotinamide D-ribonucleotide + H2O <=> Nicotinamide-beta-riboside + Orthophosphate (R02323, EC 3.1.3.5). Catalysed by 5'-nucleotidase: A2G96_27135; 5'/3'-nucleotidase: A2G96_15320.
  Nicotinamide D-ribonucleotide <=> NAD+. ATP + Nicotinamide D-ribonucleotide <=> Diphosphate + NAD+ (R00137, EC 2.7.7.18). Catalysed by nicotinate-nucleotide adenylyltransferase: A2G96_05315.
  Nicotinamide D-ribonucleotide <=> Nicotinate D-ribonucleotide. Nicotinamide D-ribonucleotide + H2O <=> Nicotinate D-ribonucleotide + Ammonia (R02322, EC 3.5.1.42). Catalysed by nicotinamide-nucleotide amidase: A2G96_19630, A2G96_25605.
  Deoxyuridine <=> dUMP. dUMP + H2O <=> Deoxyuridine + Orthophosphate (R02102, EC 3.1.3.5, 3.1.3.89). Catalysed by 5'-nucleotidase: A2G96_27135; 5'/3'-nucleotidase: A2G96_15320; 5'-nucleotidase: A2G96_07675, A2G96_09575.
  Deoxyuridine <=> Uracil. Deoxyuridine + Orthophosphate <=> Uracil + 2-Deoxy-D-ribose 1-phosphate (R02484, EC 2.4.2.4). Catalysed by thymidine phosphorylase: A2G96_08830.
  (R)-S-Lactoylglutathione <=> Methylglyoxal. (R)-S-Lactoylglutathione <=> Glutathione + Methylglyoxal (R02530, EC 4.4.1.5). Catalysed by lactoylglutathione lyase: A2G96_03755.
  beta-D-Fructose 6-phosphate <=> alpha-D-Glucose 6-phosphate. alpha-D-Glucose 6-phosphate <=> beta-D-Fructose 6-phosphate (R02740, EC 5.3.1.9). Catalysed by glucose-6-phosphate isomerase: A2G96_10665.
  3-Oxoacyl-[acyl-carrier protein] <=> (3R)-3-Hydroxyacyl-[acyl-carrier protein]. (3R)-3-Hydroxyacyl-[acyl-carrier protein] + NADP+ <=> 3-Oxoacyl-[acyl-carrier protein] + NADPH + H+ (R02767, EC 1.1.1.100). Catalysed by 3-oxoacyl-[acyl-carrier protein] reductase: fabG, A2G96_05410, A2G96_11530, A2G96_13795, A2G96_16625, A2G96_19670, A2G96_23370.
  (3R)-3-Hydroxyacyl-[acyl-carrier protein] <=> trans-2,3-Dehydroacyl-[acyl-carrier protein]. (3R)-3-Hydroxyacyl-[acyl-carrier protein] <=> trans-2,3-Dehydroacyl-[acyl-carrier protein] + H2O (R10208, EC 4.2.1.59). Catalysed by 3-hydroxyacyl-[acyl-carrier-protein] dehydratase: fabZ.
  UDP-N-acetylmuramoyl-L-alanine <=> UDP-N-acetylmuramoyl-L-alanyl-D-glutamate. ATP + UDP-N-acetylmuramoyl-L-alanine + D-Glutamate <=> ADP + Orthophosphate + UDP-N-acetylmuramoyl-L-alanyl-D-glutamate (R02783, EC 6.3.2.9). Catalysed by UDP-N-acetylmuramoylalanine--D-glutamate ligase: A2G96_20190.
  UDP-N-acetylmuramoyl-L-alanyl-gamma-D-glutamyl-L-lysine <=> UDPMurNAc(oyl-L-Ala-D-gamma-Glu-L-Lys-D-Ala-D-Ala). ATP + UDP-N-acetylmuramoyl-L-alanyl-gamma-D-glutamyl-L-lysine + D-Alanyl-D-alanine <=> ADP + Orthophosphate + UDPMurNAc(oyl-L-Ala-D-gamma-Glu-L-Lys-D-Ala-D-Ala) (R04573, EC 6.3.2.10). Catalysed by UDP-N-acetylmuramoyl-tripeptide--D-alanyl-D-alanine ligase: A2G96_20200.
  UDPMurNAc(oyl-L-Ala-D-gamma-Glu-L-Lys-D-Ala-D-Ala) <=> MurAc(oyl-L-Ala-D-gamma-Glu-L-Lys-D-Ala-D-Ala)-diphospho-undecaprenol. UDPMurNAc(oyl-L-Ala-D-gamma-Glu-L-Lys-D-Ala-D-Ala) + di-trans,poly-cis-Undecaprenyl phosphate <=> UMP + MurAc(oyl-L-Ala-D-gamma-Glu-L-Lys-D-Ala-D-Ala)-diphospho-undecaprenol (R05629, EC 2.7.8.13). Catalysed by phospho-N-acetylmuramoyl-pentapeptide-transferase: A2G96_20195.
  MurAc(oyl-L-Ala-D-gamma-Glu-L-Lys-D-Ala-D-Ala)-diphospho-undecaprenol <=> Undecaprenyl-diphospho-N-acetylmuramoyl-(N-acetylglucosamine)-L-alanyl-gamma-D-glutamyl-L-lysyl-D-alanyl-D-alanine. MurAc(oyl-L-Ala-D-gamma-Glu-L-Lys-D-Ala-D-Ala)-diphospho-undecaprenol + UDP-N-acetyl-alpha-D-glucosamine <=> Undecaprenyl-diphospho-N-acetylmuramoyl-(N-acetylglucosamine)-L-alanyl-gamma-D-glutamyl-L-lysyl-D-alanyl-D-alanine + UDP (R05662, EC 2.4.1.227). Catalysed by UDP-N-acetylglucosamine--N-acetylmuramyl-(pentapeptide) pyrophosphoryl-undecaprenol N-acetylglucosamine transferase: A2G96_20180.
  XTP <=> Xanthosine 5'-phosphate. XTP + H2O <=> Xanthosine 5'-phosphate + Diphosphate (R02720, EC 3.6.1.66). Catalysed by XTP/dITP diphosphohydrolase: A2G96_05505.
  Pantetheine <=> Pantetheine 4'-phosphate. ATP + Pantetheine <=> ADP + Pantetheine 4'-phosphate (R02971, EC 2.7.1.33). Catalysed by type III pantothenate kinase: A2G96_01765.
  UDP-N-acetylmuramoyl-L-alanine <=> UDP-N-acetylmuramate. ATP + UDP-N-acetylmuramate + L-Alanine <=> ADP + Orthophosphate + UDP-N-acetylmuramoyl-L-alanine (R03193, EC 6.3.2.8). Catalysed by UDP-N-acetylmuramate--alanine ligase: murC (A2G96_20175).
  4-Trimethylammoniobutanal <=> 4-Trimethylammoniobutanoate. 4-Trimethylammoniobutanal + NAD+ + H2O <=> 4-Trimethylammoniobutanoate + NADH + H+ (R03283, EC 1.2.1.3). Catalysed by aldehyde dehydrogenase (NAD+): A2G96_04855, A2G96_11340, A2G96_12310, A2G96_25720.
  2-Carboxy-2,5-dihydro-5-oxofuran-2-acetate <=> 3-Carboxy-cis,cis-muconate (R03307, EC 5.5.1.2). Catalysed by 3-carboxy-cis,cis-muconate cycloisomerase: A2G96_28860.
  3-Carboxy-cis,cis-muconate <=> 3,4-Dihydroxybenzoate. 3,4-Dihydroxybenzoate + Oxygen <=> 3-Carboxy-cis,cis-muconate (R01631, EC 1.13.11.3). Catalysed by protocatechuate 3,4-dioxygenase, alpha subunit: A2G96_28855; protocatechuate 3,4-dioxygenase, beta subunit: A2G96_28850.
  (R)-3-(4-Hydroxyphenyl)lactate <=> 3-(4-Hydroxyphenyl)pyruvate. (R)-3-(4-Hydroxyphenyl)lactate + NAD+ <=> 3-(4-Hydroxyphenyl)pyruvate + NADH + H+ (R03337, EC 1.1.1.237). Catalysed by hydroxycarboxylate dehydrogenase B: A2G96_27955.
  (R)-3-(4-Hydroxyphenyl)lactate <=> 3-(4-Hydroxyphenyl)pyruvate. (R)-3-(4-Hydroxyphenyl)lactate + NADP+ <=> 3-(4-Hydroxyphenyl)pyruvate + NADPH + H+ (R03339, EC 1.1.1.237). Catalysed by hydroxycarboxylate dehydrogenase B: A2G96_27955.
  2-Carboxy-2,5-dihydro-5-oxofuran-2-acetate <=> 2-Oxo-2,3-dihydrofuran-5-acetate. 2-Carboxy-2,5-dihydro-5-oxofuran-2-acetate <=> 2-Oxo-2,3-dihydrofuran-5-acetate + CO2 (R03470, EC 4.1.1.44). Catalysed by 3-oxoadipate enol-lactonase / 4-carboxymuconolactone decarboxylase: A2G96_28865.
  3'-AMP <=> Adenosine. 3'-AMP + H2O <=> Adenosine + Orthophosphate (R01562, EC 3.1.3.6). Catalysed by 5'/3'-nucleotidase: A2G96_15320.
  3'-UMP <=> Uridine. 3'-UMP + H2O <=> Uridine + Orthophosphate (R01877, EC 3.1.3.6). Catalysed by 5'/3'-nucleotidase: A2G96_15320.
  Carbamate <=> Carbamoyl phosphate. ATP + Carbamate <=> ADP + Carbamoyl phosphate (R01395, EC 6.3.5.5). Catalysed by carbamoyl-phosphate synthase large subunit: carB, A2G96_29960; carbamoyl-phosphate synthase small subunit: A2G96_15655.
  Hydrogen selenide <=> Selenophosphoric acid. ATP + Hydrogen selenide + H2O <=> AMP + Selenophosphoric acid + Orthophosphate (R03595, EC 2.7.9.3). Catalysed by selenide, water dikinase: A2G96_02755.
  Glutaminyl-tRNA <=> L-Glutamine. ATP + L-Glutamine + tRNA(Gln) <=> AMP + Diphosphate + Glutaminyl-tRNA (R03652, EC 6.1.1.18). Catalysed by glutaminyl-tRNA synthetase: A2G96_17500.
  Phylloquinone <=> Phylloquinol. Phylloquinone + NADH + H+ <=> Phylloquinol + NAD+ (R03816, EC 1.6.5.2). Catalysed by NAD(P)H dehydrogenase (quinone): A2G96_29675; NAD(P)H dehydrogenase (quinone): A2G96_07225, A2G96_28585.
  Glutaminyl-tRNA <=> L-Glutamyl-tRNA(Gln). Glutaminyl-tRNA + L-Glutamate + Orthophosphate + ADP <=> L-Glutamyl-tRNA(Gln) + L-Glutamine + ATP + H2O (R03905, EC 6.3.5.7). Catalysed by aspartyl-tRNA(Asn)/glutamyl-tRNA(Gln) amidotransferase subunit A: A2G96_10695, A2G96_19225; aspartyl-tRNA(Asn)/glutamyl-tRNA(Gln) amidotransferase subunit B: gatB (A2G96_01615).
  3'-CMP <=> Cytidine. 3'-CMP + H2O <=> Cytidine + Orthophosphate (R02370, EC 3.1.3.6). Catalysed by 5'/3'-nucleotidase: A2G96_15320.
  Chloranil <=> Tetrachlorohydroquinone. Tetrachlorohydroquinone + NAD+ <=> Chloranil + NADH + H+ (R11585, EC 1.1.1.404). Catalysed by tetrachlorobenzoquinone reductase: A2G96_23660.
  3-Hydroxyisovaleryl-CoA <=> 3-Methylcrotonyl-CoA. 3-Hydroxyisovaleryl-CoA <=> 3-Methylcrotonyl-CoA + H2O (R04137, EC 4.2.1.17). Catalysed by enoyl-CoA hydratase: A2G96_20335.
  2-Aminoethylphosphonate <=> Phosphonoacetaldehyde. 2-Aminoethylphosphonate + Pyruvate <=> Phosphonoacetaldehyde + L-Alanine (R04152, EC 2.6.1.37). Catalysed by 2-aminoethylphosphonate-pyruvate transaminase: A2G96_24245.
  (2S,3S)-3-Hydroxy-2-methylbutanoyl-CoA <=> 2-Methylbut-2-enoyl-CoA. (2S,3S)-3-Hydroxy-2-methylbutanoyl-CoA <=> 2-Methylbut-2-enoyl-CoA + H2O (R04204, EC 4.2.1.17). Catalysed by enoyl-CoA hydratase: A2G96_20335.
  2-Methylbut-2-enoyl-CoA <=> (S)-2-Methylbutanoyl-CoA. (S)-2-Methylbutanoyl-CoA + Acceptor <=> 2-Methylbut-2-enoyl-CoA + Reduced acceptor (R03172, EC 1.3.8.1, 1.3.8.7). Catalysed by butyryl-CoA dehydrogenase: A2G96_01940; acyl-CoA dehydrogenase: A2G96_02410, A2G96_06470, A2G96_15675, A2G96_16200, A2G96_16640, A2G96_23465, A2G96_24910.
  O-1-Alk-1-enyl-2-acyl-sn-glycero-3-phosphoethanolamine <=> 1-Alkenyl-2-acylglycerol. O-1-Alk-1-enyl-2-acyl-sn-glycero-3-phosphoethanolamine + H2O <=> 1-Alkenyl-2-acylglycerol + Ethanolamine phosphate (R07381, EC 3.1.4.3). Catalysed by phospholipase C: A2G96_17255, A2G96_22670, A2G96_26845.
  O-1-Alk-1-enyl-2-acyl-sn-glycero-3-phosphoethanolamine <=> 2-Acyl-1-(1-alkenyl)-sn-glycero-3-phosphate. O-1-Alk-1-enyl-2-acyl-sn-glycero-3-phosphoethanolamine + H2O <=> 2-Acyl-1-(1-alkenyl)-sn-glycero-3-phosphate + Ethanolamine (R07385, EC 3.1.4.4). Catalysed by phospholipase D1/2: A2G96_28005.
  3-(3-Hydroxyphenyl)propanoic acid <=> 3-(2,3-Dihydroxyphenyl)propanoate. 3-(3-Hydroxyphenyl)propanoic acid + Oxygen + NADH + H+ <=> 3-(2,3-Dihydroxyphenyl)propanoate + H2O + NAD+ (R06786, EC 1.14.13.127). Catalysed by 3-(3-hydroxy-phenyl)propionate hydroxylase: A2G96_25655, A2G96_31005.
  5-Hydroxyindoleacetaldehyde <=> 5-Hydroxyindoleacetate. 5-Hydroxyindoleacetaldehyde + NAD+ + H2O <=> 5-Hydroxyindoleacetate + H+ + NADH (R04903, EC 1.2.1.3). Catalysed by aldehyde dehydrogenase (NAD+): A2G96_04855, A2G96_11340, A2G96_12310, A2G96_25720.
  L-Selenocystathionine <=> Selenohomocysteine. L-Selenocystathionine + H2O <=> Selenohomocysteine + Ammonia + Pyruvate (R04941, EC 4.4.1.13). Catalysed by cysteine-S-conjugate beta-lyase: A2G96_10310; cysteine-S-conjugate beta-lyase: A2G96_22215, A2G96_22305.
  Selenohomocysteine <=> L-Selenomethionine. Selenohomocysteine + 5-Methyltetrahydropteroyltri-L-glutamate <=> L-Selenomethionine + Tetrahydropteroyltri-L-glutamate (R09365, EC 2.1.1.13, 2.1.1.14). Catalysed by 5-methyltetrahydrofolate--homocysteine methyltransferase: A2G96_01835, A2G96_01840; 5-methyltetrahydropteroyltriglutamate--homocysteine methyltransferase: A2G96_25450.
  L-Selenomethionine <=> Selenomethionyl-tRNA(Met). ATP + L-Selenomethionine + tRNA(Met) <=> AMP + Diphosphate + Selenomethionyl-tRNA(Met) (R04773, EC 6.1.1.10). Catalysed by methionyl-tRNA synthetase: A2G96_18460.
  Guanosine 3'-phosphate <=> Guanosine. Guanosine 3'-phosphate + H2O <=> Guanosine + Orthophosphate (R02148, EC 3.1.3.6). Catalysed by 5'/3'-nucleotidase: A2G96_15320.
  Ethanol <=> Acetaldehyde. Ethanol + 2 Ferricytochrome c <=> 2 Ferrocytochrome c + Acetaldehyde + 2 H+ (R05198, EC 1.1.2.8). Catalysed by alcohol dehydrogenase (cytochrome c): A2G96_24090.
  trans-3-Chloroacrylic acid <=> trans-3-Chloroallyl aldehyde. trans-3-Chloroallyl aldehyde + H2O <=> trans-3-Chloroacrylic acid + 2 H+ (R05237, EC 1.2.1.3). Catalysed by aldehyde dehydrogenase (NAD+): A2G96_04855, A2G96_11340, A2G96_12310, A2G96_25720.
  trans-3-Chloroallyl aldehyde <=> trans-3-Chloro-2-propene-1-ol. trans-3-Chloro-2-propene-1-ol + NAD+ <=> trans-3-Chloroallyl aldehyde + NADH + H+ (R05233, EC 1.1.1.1). Catalysed by alcohol dehydrogenase: A2G96_22290; S-(hydroxymethyl)glutathione dehydrogenase / alcohol dehydrogenase: A2G96_23015, A2G96_30435.
  cis-3-Chloroacrylic acid <=> cis-3-Chloroallyl aldehyde. cis-3-Chloroallyl aldehyde + H2O <=> cis-3-Chloroacrylic acid + 2 H+ (R05238, EC 1.2.1.3). Catalysed by aldehyde dehydrogenase (NAD+): A2G96_04855, A2G96_11340, A2G96_12310, A2G96_25720.
  cis-3-Chloroallyl aldehyde <=> cis-3-Chloro-2-propene-1-ol. cis-3-Chloro-2-propene-1-ol + NAD+ <=> cis-3-Chloroallyl aldehyde + NADH + H+ (R05234, EC 1.1.1.1). Catalysed by alcohol dehydrogenase: A2G96_22290; S-(hydroxymethyl)glutathione dehydrogenase / alcohol dehydrogenase: A2G96_23015, A2G96_30435.
  2,5-Dichlorohydroquinone <=> 5-Chloro-2-hydroxy-p-benzoquinone. 2,5-Dichlorohydroquinone + FADH2 + Oxygen <=> 5-Chloro-2-hydroxy-p-benzoquinone + FAD + H2O + Cl- (R05446, EC 1.14.14.-). Catalysed by flavin reductase: A2G96_12455.
  Chloroacetic acid <=> Chloroacetaldehyde. Chloroacetaldehyde + NAD+ + H2O <=> Chloroacetic acid + NADH + H+ (R05286, EC 1.2.1.3). Catalysed by aldehyde dehydrogenase (NAD+): A2G96_04855, A2G96_11340, A2G96_12310, A2G96_25720.
  Chloroacetaldehyde <=> 2-Chloroethanol. 2-Chloroethanol + 2 Ferricytochrome c <=> Chloroacetaldehyde + 2 Ferrocytochrome c + 2 H+ (R05285, EC 1.1.2.8). Catalysed by alcohol dehydrogenase (cytochrome c): A2G96_24090.
  Chloroacetic acid <=> Glycolate. Chloroacetic acid + H2O <=> Glycolate + Hydrochloric acid (R05287, EC 3.8.1.2, 3.8.1.3). Catalysed by 2-haloacid dehalogenase: A2G96_12740, A2G96_14320; haloacetate dehalogenase: A2G96_02070.
  Adipyl-CoA <=> 5-Carboxy-2-pentenoyl-CoA. Adipyl-CoA + FAD <=> 5-Carboxy-2-pentenoyl-CoA + FADH2 (R06943, EC 1.3.99.-). Catalysed by acyl-CoA dehydrogenase: A2G96_22535, A2G96_30995.
  2-Chloromaleylacetate <=> 2-Maleylacetate. 2-Chloromaleylacetate + NADH <=> 2-Maleylacetate + NAD+ + Cl- (R05355, EC 1.3.1.32). Catalysed by maleylacetate reductase: A2G96_03485, A2G96_12430, A2G96_30500.
  2,4,5-Trichlorophenol <=> 2,5-Dichloro-p-benzoquinone. 2,4,5-Trichlorophenol + FADH2 + Oxygen <=> 2,5-Dichloro-p-benzoquinone + FAD + H2O + Cl- (R05447, EC 1.14.14.-). Catalysed by flavin reductase: A2G96_12455.
  cis-2-Chloro-4-carboxymethylenebut-2-en-1,4-olide <=> 2-Chloromaleylacetate. cis-2-Chloro-4-carboxymethylenebut-2-en-1,4-olide + H2O <=> 2-Chloromaleylacetate (R05511, EC 3.1.1.45). Catalysed by carboxymethylenebutenolidase: A2G96_17340, A2G96_21280, A2G96_21490.
  4-Chlorocatechol <=> 5-Chloro-2-hydroxymuconic semialdehyde. 4-Chlorocatechol + Oxygen <=> 5-Chloro-2-hydroxymuconic semialdehyde (R05406, EC 1.13.11.2). Catalysed by catechol 2,3-dioxygenase: A2G96_22760.
  D-Galactarate <=> 5-Dehydro-4-deoxy-D-glucarate. D-Galactarate <=> 5-Dehydro-4-deoxy-D-glucarate + H2O (R05608, EC 4.2.1.42). Catalysed by galactarate dehydratase: garD (A2G96_27900).
  L-Allothreonine <=> Glycine. L-Allothreonine <=> Glycine + Acetaldehyde (R06171, EC 4.1.2.48). Catalysed by threonine aldolase: A2G96_17400.
  (R,R)-Tartaric acid <=> 2-Hydroxy-3-oxosuccinate. (R,R)-Tartaric acid + NAD+ <=> 2-Hydroxy-3-oxosuccinate + NADH + H+ (R06180, EC 1.1.1.93). Catalysed by tartrate dehydrogenase/decarboxylase / D-malate dehydrogenase: A2G96_03555, A2G96_22380.
  4-Fluorocatechol <=> 3-Fluoro-cis,cis-muconate. 4-Fluorocatechol + Oxygen <=> 3-Fluoro-cis,cis-muconate (R08115, EC 1.13.11.1). Catalysed by catechol 1,2-dioxygenase: A2G96_30650.
  4-Fluoromuconolactone <=> 2-Maleylacetate. 4-Fluoromuconolactone + H2O <=> 2-Maleylacetate + Hydrofluoric acid (R08121, EC 3.1.1.45). Catalysed by carboxymethylenebutenolidase: A2G96_17340, A2G96_21280, A2G96_21490.
  FADH2 <=> FAD. FADH2 + NAD+ <=> FAD + NADH + H+ (R09748, EC 1.5.1.37). Catalysed by flavin reductase: A2G96_12455.
  (S)-2-Aminobutanoate <=> 2-Oxobutanoate. (S)-2-Aminobutanoate + 2-Oxoglutarate <=> 2-Oxobutanoate + L-Glutamate (R10991, EC 2.6.1.42). Catalysed by branched-chain amino acid aminotransferase: A2G96_03965, A2G96_10570.
  (S)-2-Aminobutanoate <=> gamma-L-Glutamyl-L-2-aminobutyrate. ATP + L-Glutamate + (S)-2-Aminobutanoate <=> ADP + Orthophosphate + gamma-L-Glutamyl-L-2-aminobutyrate (R10993, EC 6.3.2.2). Catalysed by glutamate---cysteine ligase: A2G96_02720.
  gamma-L-Glutamyl-L-2-aminobutyrate <=> Ophthalmate. ATP + gamma-L-Glutamyl-L-2-aminobutyrate + Glycine <=> ADP + Orthophosphate + Ophthalmate (R10994, EC 6.3.2.3). Catalysed by glutathione synthase: A2G96_02725.
  Oxamate <=> Oxalate. Oxamate + H2O <=> Oxalate + Ammonia (R11617, EC 3.5.1.126). Catalysed by oxamate amidohydrolase: A2G96_25905.
  H. pylori KDO2-lipid IVA <=> Stearoyl-KDO2-lipid IVA. Octadecanoyl-[acyl-carrier protein] + H. pylori KDO2-lipid IVA <=> Stearoyl-KDO2-lipid IVA + Acyl-carrier protein (R12193, EC 2.3.1.-). Catalysed by Kdo2-lipid IVA lauroyltransferase/acyltransferase: A2G96_02225, A2G96_02230.
  Acyl-[acyl-carrier protein] <=> Acyl phosphate. Acyl-[acyl-carrier protein] + Orthophosphate <=> Acyl phosphate + Acyl-carrier protein (R12240, EC 2.3.1.274). Catalysed by phosphate acyltransferase: A2G96_16080.
  Acyl-[acyl-carrier protein] + Malonyl-[acyl-carrier protein] <=> 3-Oxoacyl-[acyl-carrier protein] + CO2 + Acyl-carrier protein (R02768, EC 2.3.1.179, 2.3.1.41). Catalysed by 3-oxoacyl-[acyl-carrier-protein] synthase I: A2G96_25195; 3-oxoacyl-[acyl-carrier-protein] synthase II: A2G96_16055.

Other genes on the map:
  A2G96_15030: peptidase S41 [K00405]
  A2G96_15020: cytochrome oxidase subunit III [K00406]
  A2G96_15025: cytochrome oxidase [K00407]
  A2G96_11780: ubiquinol-cytochrome c reductase iron-sulfur subunit [K00411; EC 7.1.1.8]
  A2G96_20830: ubiquinol-cytochrome c reductase iron-sulfur subunit [K00411; EC 7.1.1.8]
  A2G96_19050: aminotransferase [K00507; EC 1.14.19.1]
  A2G96_00615: F0F1 ATP synthase subunit alpha [K02111; EC 7.1.2.2, 7.2.2.1]
  A2G96_00605: F0F1 ATP synthase subunit beta [K02112; EC 7.1.2.2, 7.2.2.1]
  A2G96_00620: F0F1 ATP synthase subunit delta [K02113]
  A2G96_00600: F0F1 ATP synthase subunit epsilon [K02114]
  A2G96_00610: F0F1 ATP synthase subunit gamma [K02115]
  A2G96_02850: cytochrome c oxidase subunit I [K02274; EC 7.1.1.9]
  A2G96_28400: cytochrome c oxidase subunit I [K02274; EC 7.1.1.9]
  A2G96_02865: MFS transporter [K02276; EC 7.1.1.9]
  A2G96_28390: bb3-type cytochrome oxidase subunit IV [K02276; EC 7.1.1.9]
  A2G96_28395: bb3-type cytochrome oxidase subunit III [K02276; EC 7.1.1.9]
  A2G96_06375: cytochrome o ubiquinol oxidase subunit III [K02299]
  A2G96_30800: cytochrome o ubiquinol oxidase subunit III [K02299]
  A2G96_06380: cytochrome o ubiquinol oxidase subunit IV [K02300]
  A2G96_30795: cytochrome o ubiquinol oxidase subunit IV [K02300]
  A2G96_05275: lipopolysaccharide heptosyltransferase I [K02841; EC 2.4.99.23]
  A2G96_18210: lipopolysaccharide heptosyltransferase I [K02841; EC 2.4.99.23]
  A2G96_03955: lipopolysaccharide heptosyltransferase II [K02843; EC 2.4.99.24]
  A2G96_18200: hypothetical protein [K02847; EC 2.4.99.26]
  A2G96_20210: cell division protein [K03587; EC 3.4.16.4]
  A2G96_19650: monofunctional biosynthetic peptidoglycan transglycosylase [K03814; EC 2.4.99.28]
  A2G96_30295: Vanillate O-demethylase oxidoreductase [K03863]
  A2G96_17345: pyridine nucleotide-disulfide oxidoreductase [K03885; EC 1.6.5.9]
  A2G96_21045: penicillin-binding protein [K05366; EC 2.4.99.28, 3.4.16.4]
  A2G96_28165: penicillin-binding protein [K05366; EC 2.4.99.28, 3.4.16.4]
  A2G96_28725: penicillin-binding protein [K05366; EC 2.4.99.28, 3.4.16.4]
  A2G96_00790: penicillin-binding protein 1C [K05367; EC 2.4.99.28]
  A2G96_01655: penicillin-binding protein 2 [K05515; EC 3.4.16.4]
  A2G96_02605: peptidase [K07258; EC 3.4.16.4]
  A2G96_11545: hypothetical protein [K07258; EC 3.4.16.4]
  A2G96_04035: D-alanyl-D-alanine carboxypeptidase [K07259; EC 3.4.16.4, 3.4.21.-]
  A2G96_26010: ornithine monooxygenase [K10531; EC 1.14.13.195, 1.14.13.196]
  A2G96_29740: lipid carrier protein [K24843]

Modules complete in this genome:
  Valine/isoleucine biosynthesis, pyruvate => valine / 2-oxobutanoate => isoleucine (M00019)
  Serine biosynthesis, glycerate-3P => serine (M00020)
  Cysteine biosynthesis, serine => cysteine (M00021)
  Shikimate pathway, phosphoenolpyruvate + erythrose-4P => chorismate (M00022)
  Tryptophan biosynthesis, chorismate => tryptophan (M00023)
  Phenylalanine biosynthesis, chorismate => phenylpyruvate => phenylalanine (M00024)
  Tyrosine biosynthesis, chorismate => HPP => tyrosine (M00025)
  Tetrahydrofolate biosynthesis, GTP => THF (M00126)
  Fumarate reductase, prokaryotes (M00150)
  Histidine biosynthesis, PRPP => histidine (M00026)
  Ornithine biosynthesis, glutamate => ornithine (M00028)
  De novo purine biosynthesis, PRPP + glutamine => IMP (M00048)
  Adenine ribonucleotide biosynthesis, IMP => ADP,ATP (M00049)
  Guanine ribonucleotide biosynthesis, IMP => GDP,GTP (M00050)
  Pyrimidine ribonucleotide biosynthesis, UMP => UDP/UTP,CDP/CTP (M00052)
  Cytochrome c oxidase, cbb3-type (M00156)
  Deoxyribonucleotide biosynthesis, ADP/GDP/CDP/UDP => dATP/dGTP/dCTP/dUTP (M00053)
  Leucine degradation, leucine => acetoacetate + acetyl-CoA (M00036)
  beta-Oxidation, acyl-CoA synthesis (M00086)
  ADP-LDmanHep biosynthesis, sedoheptulose-7P => ADP-LDmanHep (M00064)
  Tyrosine degradation, tyrosine => homogentisate (M00044)
  Histidine degradation, histidine => N-formiminoglutamate => glutamate (M00045)
  NADH:quinone oxidoreductase, prokaryotes (M00144)
  Succinate dehydrogenase, prokaryotes (M00149)
  Citrate cycle, first carbon oxidation, oxaloacetate => 2-oxoglutarate (M00010)
  Citrate cycle, second carbon oxidation, 2-oxoglutarate => oxaloacetate (M00011)
  Glyoxylate cycle (M00012)
  Glycolysis, core module involving three-carbon compounds (M00002)
  Gluconeogenesis, oxaloacetate => fructose-6P (M00003)
  PRPP biosynthesis, ribose-5P => PRPP (M00005)
  NAD biosynthesis, aspartate => quinolinate => NAD (M00115)
  Glutathione biosynthesis, glutamate => glutathione (M00118)
  Pantothenate biosynthesis, valine/L-aspartate => pantothenate (M00119)
  Pentose phosphate pathway, non-oxidative phase, fructose-6P => ribose-5P (M00007)
  Entner-Doudoroff pathway, glucose-6P => glyceraldehyde-3P + pyruvate (M00008)
  Citrate cycle (TCA cycle, Krebs cycle) (M00009)
  Proline biosynthesis, glutamate => proline (M00015)
  Lysine biosynthesis, succinyl-DAP pathway, aspartate => lysine (M00016)
  Threonine biosynthesis, aspartate => homoserine => threonine (M00018)
  Coenzyme A biosynthesis, pantothenate => CoA (M00120)
  Heme biosynthesis, plants and bacteria, glutamate => heme (M00121)
  Cobalamin biosynthesis, cobyrinate a,c-diamide => cobalamin (M00122)
  Biotin biosynthesis, pimeloyl-ACP/CoA => biotin (M00123)
  Lycopene biosynthesis, geranylgeranyl-PP => lycopene (M00097)
  Cytochrome bc1 complex respiratory unit (M00151)
  Cytochrome c oxidase, prokaryotes (M00155)
  Benzene degradation, benzene => catechol (M00548)
  UDP-Glc biosynthesis, Glc => UDP-Glc (M00549)
  Betaine biosynthesis, choline => betaine (M00555)
  Glycine cleavage system (M00621)
  Cytochrome o ubiquinol oxidase (M00417)
  Dissimilatory nitrate reduction, nitrate => ammonia (M00530)
  Sulfur oxidation, SOX system, thiosulfate => sulfate (M00595)
  Nicotinate degradation, nicotinate => fumarate (M00622)
  Isoleucine biosynthesis, threonine => 2-oxobutanoate => isoleucine (M00570)
  Catechol meta-cleavage, catechol => acetyl-CoA / 4-methylcatechol => propanoyl-CoA (M00569)
  F-type ATPase, prokaryotes and chloroplasts (M00157)
  Phosphate acetyltransferase-acetate kinase pathway, acetyl-CoA => acetate (M00579)
  Leucine biosynthesis, 2-oxoisovalerate => 2-oxoisocaproate (M00432)
  Fatty acid biosynthesis, initiation (M00082)
  Fatty acid biosynthesis, elongation (M00083)
  CAM (Crassulacean acid metabolism), dark (M00168)
  Pyruvate oxidation, pyruvate => acetyl-CoA (M00307)
  beta-Oxidation (M00087)
  Phosphatidylethanolamine (PE) biosynthesis, PA => PS => PE (M00093)
  Arginine biosynthesis, ornithine => arginine (M00844)
  dTDP-L-Rha biosynthesis, Glc-1P => dTDP-L-Rha (M00793)
  Lipoic acid biosynthesis, plants and bacteria, octanoyl-ACP => dihydrolipoyl-E2/H (M00881)
  Molybdenum cofactor biosynthesis, GTP => molybdenum cofactor (M00880)
  Pyrimidine deoxyribonucleotide biosynthesis, UDP => dTTP (M00938)
  Proline degradation, proline => glutamate (M00970)
  Guanine ribonucleotide degradation, GMP => Urate (M00959)
  UDP-GlcNAc biosynthesis, prokaryotes, Fru-6P => UDP-GlcNAc (M00909)
  Adenine ribonucleotide degradation, AMP => Urate (M00958)
  Ubiquinone biosynthesis, O2-independent, prokaryotes, chorismate (+ polyprenyl-PP) => ubiquinol (M00989)
  UDP-MurNAc biosynthesis, Fru-6P => UDP-MurNAc (M00995)
  GDP-L-Fuc biosynthesis, GDP-Man => GDP-L-Fuc (M01016)
  PreQ1 biosynthesis, GTP => 7-Aminomethyl-7-deazaguanine (M00988)
  GDP-D-Rha4N biosynthesis, Fru-6P => GDP-D-Rha4N (M01006)
  UDP-MurNAc biosynthesis, anhMurNAc => UDP-MurNAc (M00996)
  Methylcitrate cycle (M00982)
  GDP-Man biosynthesis, Fru-6P => GDP-Man (M01000)

Related pathways:
  Glycolysis / Gluconeogenesis; Citrate cycle (TCA cycle); Pentose phosphate pathway; Pentose and glucuronate interconversions; Fructose and mannose metabolism; Galactose metabolism; Ascorbate and aldarate metabolism; Fatty acid biosynthesis; Fatty acid degradation; Steroid biosynthesis; Ubiquinone and other terpenoid-quinone biosynthesis; Oxidative phosphorylation; Arginine biosynthesis; Purine metabolism; Pyrimidine metabolism; Alanine, aspartate and glutamate metabolism; Glycine, serine and threonine metabolism; Monobactam biosynthesis; Cysteine and methionine metabolism; Valine, leucine and isoleucine degradation; Valine, leucine and isoleucine biosynthesis; Lysine biosynthesis; Lysine degradation; Arginine and proline metabolism; Carbapenem biosynthesis; Histidine metabolism; Tyrosine metabolism; Phenylalanine metabolism; Chlorocyclohexane and chlorobenzene degradation; Benzoate degradation; Fluorobenzoate degradation; Tryptophan metabolism; Phenylalanine, tyrosine and tryptophan biosynthesis; Novobiocin biosynthesis; Phenazine biosynthesis; beta-Alanine metabolism; Taurine and hypotaurine metabolism; Phosphonate and phosphinate metabolism; Selenocompound metabolism; Cyanoamino acid metabolism; D-Amino acid metabolism; Glutathione metabolism; Starch and sucrose metabolism; Amino sugar and nucleotide sugar metabolism; Streptomycin biosynthesis; Polyketide sugar unit biosynthesis; Acarbose and validamycin biosynthesis; Lipopolysaccharide biosynthesis; O-Antigen nucleotide sugar biosynthesis; Exopolysaccharide biosynthesis; Peptidoglycan biosynthesis; Teichoic acid biosynthesis; Glycerolipid metabolism; Inositol phosphate metabolism; Glycerophospholipid metabolism; Ether lipid metabolism; alpha-Linolenic acid metabolism; Pyruvate metabolism; Dioxin degradation; Xylene degradation; Toluene degradation; Chloroalkane and chloroalkene degradation; Naphthalene degradation; Aminobenzoate degradation; Glyoxylate and dicarboxylate metabolism; Nitrotoluene degradation; Propanoate metabolism; Styrene degradation; Butanoate metabolism; C5-Branched dibasic acid metabolism; One carbon pool by folate; Methane metabolism; Carbon fixation by Calvin cycle; Other carbon fixation pathways; Thiamine metabolism; Riboflavin metabolism; Vitamin B6 metabolism; Nicotinate and nicotinamide metabolism; Pantothenate and CoA biosynthesis; Biotin metabolism; Lipoic acid metabolism; Folate biosynthesis; Porphyrin metabolism; Terpenoid backbone biosynthesis; Carotenoid biosynthesis; Pinene, camphor and geraniol degradation; Sesquiterpenoid and triterpenoid biosynthesis; Nitrogen metabolism; Sulfur metabolism; Caprolactam degradation; Steroid degradation; Biosynthesis of various alkaloids; Biosynthesis of various plant secondary metabolites; Biosynthesis of unsaturated fatty acids
